# Biosynthesis of cofactors - Bison bison bison (American bison)
KEGG pathway bbis01240
Organism: Bison bison bison (American bison) (Eukaryotes > Animals > Mammals > Artiodactyla)
Projected from a reference pathway through KEGG orthologs, so not all of it need apply to this organism.
Class: Pathway map

[Heme biosynthesis, animals and fungi, glycine => heme (module M00868, complete in this genome)]
1. Glycine => 5-Aminolevulinate. Succinyl-CoA + Glycine <=> 5-Aminolevulinate + CoA + CO2 (R00830, EC 2.3.1.37). Catalysed by 5-aminolevulinate synthase: ALAS1 (104997146).
2. 5-Aminolevulinate => Porphobilinogen. 2 5-Aminolevulinate <=> Porphobilinogen + 2 H2O (R00036, EC 4.2.1.24). Catalysed by porphobilinogen synthase: ALAD (104985147).
3. Porphobilinogen => Hydroxymethylbilane. 4 Porphobilinogen + H2O <=> Hydroxymethylbilane + 4 Ammonia (R00084, EC 2.5.1.61). Catalysed by hydroxymethylbilane synthase: HMBS (104981385).
4. Hydroxymethylbilane => Uroporphyrinogen III. Hydroxymethylbilane <=> Uroporphyrinogen III + H2O (R03165, EC 4.2.1.75). Catalysed by uroporphyrinogen-III synthase: UROS (105002521).
5. Uroporphyrinogen III => Coproporphyrinogen III. Uroporphyrinogen III <=> Coproporphyrinogen III + 4 CO2 (R03197, EC 4.1.1.37). Catalysed by uroporphyrinogen decarboxylase: UROD (104994314).
6. Coproporphyrinogen III => Protoporphyrinogen IX. Coproporphyrinogen III + Oxygen <=> Protoporphyrinogen IX + 2 CO2 + 2 H2O (R03220, EC 1.3.3.3). Catalysed by coproporphyrinogen III oxidase: CPOX (104990042).
7. Protoporphyrinogen IX => Protoporphyrin. Protoporphyrinogen IX + 3 Oxygen <=> Protoporphyrin + 3 Hydrogen peroxide (R03222, EC 1.3.3.4). Catalysed by protoporphyrinogen/coproporphyrinogen III oxidase: PPOX (104984065).
8. Protoporphyrin => Heme. Protoporphyrin + Fe2+ <=> Heme + 2 H+ (R00310, EC 4.98.1.1). Catalysed by protoporphyrin/coproporphyrin ferrochelatase: FECH (104999251).

[NAD biosynthesis, tryptophan => quinolinate => NAD (module M00912, complete in this genome)]
1. L-Tryptophan => L-Formylkynurenine. L-Tryptophan + Oxygen <=> L-Formylkynurenine (R00678, EC 1.13.11.11, 1.13.11.52). Catalysed by tryptophan 2,3-dioxygenase: TDO2 (104997623); indoleamine 2,3-dioxygenase: IDO1 (104993210), IDO2 (104993211).
2. L-Formylkynurenine => L-Kynurenine. L-Formylkynurenine + H2O <=> Formate + L-Kynurenine (R01959, EC 3.5.1.9). Catalysed by arylformamidase: AFMID (105000396).
3. L-Kynurenine => 3-Hydroxy-L-kynurenine. L-Kynurenine + Oxygen + NADPH + H+ <=> 3-Hydroxy-L-kynurenine + NADP+ + H2O (R01960, EC 1.14.13.9). Catalysed by kynurenine 3-monooxygenase: KMO (104986247).
4. 3-Hydroxy-L-kynurenine => 3-Hydroxyanthranilate. 3-Hydroxy-L-kynurenine + H2O <=> 3-Hydroxyanthranilate + L-Alanine (R02668, EC 3.7.1.3). Catalysed by kynureninase: KYNU (104998502).
5. 3-Hydroxyanthranilate => 2-Amino-3-carboxymuconate semialdehyde. 3-Hydroxyanthranilate + Oxygen <=> 2-Amino-3-carboxymuconate semialdehyde (R02665, EC 1.13.11.6). Catalysed by 3-hydroxyanthranilate 3,4-dioxygenase: HAAO (104990305).
6. 2-Amino-3-carboxymuconate semialdehyde => Quinolinate. Quinolinate + H2O <=> 2-Amino-3-carboxymuconate semialdehyde (R04293). Non-enzymatic.
7. Quinolinate => Nicotinate D-ribonucleotide. Nicotinate D-ribonucleotide + Diphosphate + CO2 <=> Quinolinate + 5-Phospho-alpha-D-ribose 1-diphosphate (R03348, EC 2.4.2.19). Catalysed by nicotinate-nucleotide pyrophosphorylase (carboxylating): QPRT (104986652).
8. Nicotinate D-ribonucleotide => Deamino-NAD+. ATP + Nicotinate D-ribonucleotide <=> Diphosphate + Deamino-NAD+ (R03005, EC 2.7.7.1, 2.7.7.18). Catalysed by nicotinamide mononucleotide adenylyltransferase: NMNAT1 (104995863), NMNAT2 (104998083), NMNAT3 (105001792).
9. Deamino-NAD+ => NAD+. ATP + Deamino-NAD+ + L-Glutamine + H2O <=> AMP + Diphosphate + NAD+ + L-Glutamate (R00257, EC 6.3.5.1). Catalysed by NAD+ synthase (glutamine-hydrolysing): NADSYN1 (104986923).

[Ubiquinone biosynthesis, eukaryotes, 4-hydroxybenzoate + polyprenyl-PP => ubiquinone (module M00128, complete in this genome)]
1. 4-Hydroxybenzoate + all-trans-Polyprenyl diphosphate => 4-Hydroxy-3-polyprenylbenzoate. all-trans-Polyprenyl diphosphate + 4-Hydroxybenzoate <=> 4-Hydroxy-3-polyprenylbenzoate + Diphosphate (R05000, EC 2.5.1.39). Catalysed by 4-hydroxybenzoate polyprenyltransferase: COQ2 (104992929).
2. 4-Hydroxy-3-polyprenylbenzoate => 3,4-Dihydroxy-5-polyprenylbenzoate. 4-Hydroxy-3-polyprenylbenzoate + 2 Reduced [2Fe-2S] ferredoxin + Oxygen + 2 H+ <=> 3,4-Dihydroxy-5-polyprenylbenzoate + 2 Oxidized [2Fe-2S] ferredoxin + H2O (R08770, EC 1.14.15.45). Catalysed by 4-hydroxy-3-polyprenylbenzoate 5-hydroxylase / 2-methoxy-6-polyprenylphenol 4-hydroxylase: COQ6 (105000086).
3. 3,4-Dihydroxy-5-polyprenylbenzoate => 3-Methoxy-4-hydroxy-5-polyprenylbenzoate. 3,4-Dihydroxy-5-polyprenylbenzoate + S-Adenosyl-L-methionine <=> 3-Methoxy-4-hydroxy-5-polyprenylbenzoate + S-Adenosyl-L-homocysteine (R08771, EC 2.1.1.114). Catalysed by polyprenyldihydroxybenzoate methyltransferase / 3-demethylubiquinol 3-O-methyltransferase: COQ3 (104984808).
4. 3-Methoxy-4-hydroxy-5-polyprenylbenzoate => 2-Polyprenyl-6-methoxyphenol. 3-Methoxy-4-hydroxy-5-polyprenylbenzoate <=> 2-Polyprenyl-6-methoxyphenol + CO2 (R08772, EC 4.1.1.130). Catalysed by 4-hydroxy-3-methoxy-5-polyprenylbenzoate decarboxylase: COQ4 (105000822).
5. 2-Polyprenyl-6-methoxyphenol => 2-Methoxy-6-all-trans-polyprenyl-1,4-benzoquinol. 2-Polyprenyl-6-methoxyphenol + 2 Reduced [2Fe-2S] ferredoxin + Oxygen + 2 H+ <=> 2-Methoxy-6-all-trans-polyprenyl-1,4-benzoquinol + 2 Oxidized [2Fe-2S] ferredoxin + H2O (R13426, EC 1.14.15.46). Catalysed by 4-hydroxy-3-polyprenylbenzoate 5-hydroxylase / 2-methoxy-6-polyprenylphenol 4-hydroxylase: COQ6.
6. 2-Methoxy-6-all-trans-polyprenyl-1,4-benzoquinol => 5-Methoxy-2-methyl-3-(all-trans-polyprenyl)benzene-1,4-diol. S-Adenosyl-L-methionine + 2-Methoxy-6-all-trans-polyprenyl-1,4-benzoquinol <=> S-Adenosyl-L-homocysteine + 5-Methoxy-2-methyl-3-(all-trans-polyprenyl)benzene-1,4-diol (R09737, EC 2.1.1.201). Catalysed by 2-methoxy-6-polyprenyl-1,4-benzoquinol methylase: COQ5 (104980058).
7. 5-Methoxy-2-methyl-3-(all-trans-polyprenyl)benzene-1,4-diol => 2-Polyprenyl-3-methyl-6-methoxy-1,4-benzoquinone. Reaction R13456. No gene is listed for this step.
8. 2-Polyprenyl-3-methyl-6-methoxy-1,4-benzoquinone => 2-Polyprenyl-3-methyl-5-hydroxy-6-methoxy-1,4-benzoquinone. 2-Polyprenyl-3-methyl-6-methoxy-1,4-benzoquinone + NADH + Oxygen <=> 2-Polyprenyl-3-methyl-5-hydroxy-6-methoxy-1,4-benzoquinone + NAD+ + H2O (R13408, EC 1.14.13.253). Catalysed by 3-demethoxyubiquinone 3-hydroxylase (NADH): COQ7 (104986522).
9. 2-Polyprenyl-3-methyl-5-hydroxy-6-methoxy-1,4-benzoquinone => Ubiquinone. 2-Polyprenyl-3-methyl-5-hydroxy-6-methoxy-1,4-benzoquinone + S-Adenosyl-L-methionine <=> Ubiquinone + S-Adenosyl-L-homocysteine (R08781, EC 2.1.1.64). Catalysed by polyprenyldihydroxybenzoate methyltransferase / 3-demethylubiquinol 3-O-methyltransferase: COQ3.

[Ascorbate biosynthesis, animals, glucose-1P => ascorbate (module M00129, complete in this genome)]
1. D-Glucose 1-phosphate => UDP-glucose. UTP + D-Glucose 1-phosphate <=> Diphosphate + UDP-glucose (R00289, EC 2.7.7.9). Catalysed by UTP--glucose-1-phosphate uridylyltransferase: UGP2 (105005339).
2. UDP-glucose => UDP-glucuronate. UDP-glucose + H2O + 2 NAD+ <=> UDP-glucuronate + 2 NADH + 2 H+ (R00286, EC 1.1.1.22). Catalysed by UDPglucose 6-dehydrogenase: UGDH (104984001).
3. UDP-glucuronate => beta-D-Glucuronoside. UDP-glucuronate + ROH <=> UDP + beta-D-Glucuronoside (R01383, EC 2.4.1.17). Catalysed by glucuronosyltransferase: 104984105, 104984106, 104989533, 104989555, 104997403, 104997404, 104997405, 104997407, 104997408, 104997409, 104997410, 104997412, 104997413.
4. beta-D-Glucuronoside => D-Glucuronate. H2O + beta-D-Glucuronoside <=> D-Glucuronate + Alcohol (R01478, EC 3.2.1.31). Catalysed by beta-glucuronidase: GUSB (104986778), 104986779.
5. D-Glucuronate => L-Gulonate. L-Gulonate + NADP+ <=> D-Glucuronate + NADPH + H+ (R01481, EC 1.1.1.2). Catalysed by alcohol dehydrogenase (NADP+): AKR1A1 (104994325).
6. L-Gulonate => L-Gulono-1,4-lactone. L-Gulono-1,4-lactone + H2O <=> L-Gulonate (R02933, EC 3.1.1.17). Catalysed by gluconolactonase: RGN (104999491).
7. L-Gulono-1,4-lactone => Ascorbate. L-Gulono-1,4-lactone + Oxygen <=> L-xylo-Hexulonolactone + Hydrogen peroxide (R03184, EC 1.1.3.8). Catalysed by L-gulonolactone oxidase: 104988715. Then: Ascorbate <=> L-xylo-Hexulonolactone (R00647). Non-enzymatic. Alternatively: L-Gulono-1,4-lactone + Oxygen <=> Ascorbate + Hydrogen peroxide (R10053, EC 1.1.3.8). Catalysed by L-gulonolactone oxidase: 104988715.

[Adenine ribonucleotide biosynthesis, IMP => ADP,ATP (module M00049, complete in this genome)]
1. IMP => N6-(1,2-Dicarboxyethyl)-AMP. GTP + IMP + L-Aspartate <=> GDP + Orthophosphate + N6-(1,2-Dicarboxyethyl)-AMP (R01135, EC 6.3.4.4). Catalysed by adenylosuccinate synthase: 104985649, ADSS2 (104997923).
2. N6-(1,2-Dicarboxyethyl)-AMP => AMP. N6-(1,2-Dicarboxyethyl)-AMP <=> Fumarate + AMP (R01083, EC 4.3.2.2). Catalysed by adenylosuccinate lyase: ADSL (104984123).
3. AMP => ADP. ATP + AMP <=> 2 ADP (R00127, EC 2.7.4.3). Catalysed by adenylate kinase: AK2 (104986397), AK4 (104996144), AK7 (104996973), AK8 (105000770), AK1 (105000841), AK5 (105001356); adenylate kinase: AK6 (104998434); adenylate/nucleoside-diphosphate kinase: AK9 (105000703). Alternatively: Nucleoside triphosphate + AMP <=> NDP + ADP (R00333, EC 2.7.4.10). Catalysed by nucleoside-triphosphate--adenylate kinase: AK3 (105003507).
4. ADP => ATP. ATP + NDP <=> ADP + Nucleoside triphosphate (R00331, EC 2.7.4.6). Catalysed by nucleoside-diphosphate kinase: NME7 (104986223), NME4 (104989280), 104990641, 104990642, NME3 (104996941), NME6 (104997251); adenylate/nucleoside-diphosphate kinase: AK9.

[Pyrimidine ribonucleotide biosynthesis, UMP => UDP/UTP,CDP/CTP (module M00052, complete in this genome)]
1. UMP <=> UDP. ATP + UMP <=> ADP + UDP (R00158, EC 2.7.4.14). Catalysed by UMP-CMP kinase: CMPK1 (104984610), 104991171; UMP-CMP kinase 2, mitochondrial: CMPK2 (104997392).
2. UDP <=> UTP. ATP + UDP <=> ADP + UTP (R00156, EC 2.7.4.6). Catalysed by nucleoside-diphosphate kinase: NME7, NME4, 104990641, 104990642, NME3, NME6; adenylate/nucleoside-diphosphate kinase: AK9.
3. UTP => CTP. ATP + UTP + Ammonia <=> ADP + Orthophosphate + CTP (R00571, EC 6.3.4.2). Catalysed by CTP synthase: CTPS2 (104981474), CTPS1 (105004907). Alternatively: ATP + UTP + L-Glutamine + H2O <=> ADP + Orthophosphate + CTP + L-Glutamate (R00573, EC 6.3.4.2). Catalysed by CTP synthase: CTPS2, CTPS1.
4. CTP <=> CDP. ATP + CDP <=> ADP + CTP (R00570, EC 2.7.4.6). Catalysed by nucleoside-diphosphate kinase: NME7, NME4, 104990641, 104990642, NME3, NME6; adenylate/nucleoside-diphosphate kinase: AK9.

[C1-unit interconversion, eukaryotes (module M00141, complete in this genome)]
1. Tetrahydrofolate => 5,10-Methylenetetrahydrofolate. 5,10-Methylenetetrahydrofolate + Glycine + H2O <=> Tetrahydrofolate + L-Serine (R00945, EC 2.1.2.1). Catalysed by glycine hydroxymethyltransferase: SHMT2 (104988114), SHMT1 (104990670).
2. 5,10-Methylenetetrahydrofolate <=> 5,10-Methenyltetrahydrofolate. 5,10-Methylenetetrahydrofolate + NADP+ <=> 5,10-Methenyltetrahydrofolate + NADPH (R01220, EC 1.5.1.5). Catalysed by methylenetetrahydrofolate dehydrogenase (NADP+) / methenyltetrahydrofolate cyclohydrolase / formyltetrahydrofolate synthetase: MTHFD1 (104993488). Alternatively: 5,10-Methylenetetrahydrofolate + NAD+ <=> 5,10-Methenyltetrahydrofolate + NADH (R01218, EC 1.5.1.15). Catalysed by methylenetetrahydrofolate dehydrogenase(NAD+) / 5,10-methenyltetrahydrofolate cyclohydrolase: MTHFD2 (104980895), MTHFD2L (104987310).
3. 5,10-Methenyltetrahydrofolate <=> 10-Formyltetrahydrofolate. 5,10-Methenyltetrahydrofolate + H2O <=> 10-Formyltetrahydrofolate + H+ (R01655, EC 3.5.4.9). Catalysed by methylenetetrahydrofolate dehydrogenase (NADP+) / methenyltetrahydrofolate cyclohydrolase / formyltetrahydrofolate synthetase: MTHFD1; methylenetetrahydrofolate dehydrogenase(NAD+) / 5,10-methenyltetrahydrofolate cyclohydrolase: MTHFD2, MTHFD2L.
4. 10-Formyltetrahydrofolate => Tetrahydrofolate. Tetrahydrofolate + Formate + ATP <=> ADP + Orthophosphate + 10-Formyltetrahydrofolate (R00943, EC 6.3.4.3). Catalysed by methylenetetrahydrofolate dehydrogenase (NADP+) / methenyltetrahydrofolate cyclohydrolase / formyltetrahydrofolate synthetase: MTHFD1; monofunctional C1-tetrahydrofolate synthase, mitochondrial: MTHFD1L (104989210).

[Coenzyme A biosynthesis, pantothenate => CoA (module M00120, complete in this genome)]
1. Pantothenate => D-4'-Phosphopantothenate. ATP + Pantothenate <=> ADP + D-4'-Phosphopantothenate (R03018, EC 2.7.1.33). Catalysed by type II pantothenate kinase: PANK2 (104986052), PANK1 (104987532), PANK3 (104999104).
2. D-4'-Phosphopantothenate => (R)-4'-Phosphopantothenoyl-L-cysteine. ATP + D-4'-Phosphopantothenate + L-Cysteine <=> AMP + Diphosphate + (R)-4'-Phosphopantothenoyl-L-cysteine (R04230, EC 6.3.2.51). Catalysed by phosphopantothenate---cysteine ligase (ATP): PPCS (105004894).
3. (R)-4'-Phosphopantothenoyl-L-cysteine => Pantetheine 4'-phosphate. (R)-4'-Phosphopantothenoyl-L-cysteine <=> Pantetheine 4'-phosphate + CO2 (R03269, EC 4.1.1.36). Catalysed by phosphopantothenoylcysteine decarboxylase: PPCDC (104990977).
4. Pantetheine 4'-phosphate => Dephospho-CoA. ATP + Pantetheine 4'-phosphate <=> Diphosphate + Dephospho-CoA (R03035, EC 2.7.7.3). Catalysed by phosphopantetheine adenylyltransferase / dephospho-CoA kinase: COASY (104990437).
5. Dephospho-CoA => CoA. ATP + Dephospho-CoA <=> ADP + CoA (R00130, EC 2.7.1.24). Catalysed by phosphopantetheine adenylyltransferase / dephospho-CoA kinase: COASY.

[Molybdenum cofactor biosynthesis, GTP => molybdenum cofactor (module M00880, complete in this genome)]
1. GTP => (8S)-3',8-Cyclo-7,8-dihydroguanosine 5'-triphosphate. GTP + S-Adenosyl-L-methionine + Reduced acceptor <=> (8S)-3',8-Cyclo-7,8-dihydroguanosine 5'-triphosphate + 5'-Deoxyadenosine + L-Methionine + Acceptor (R09394, EC 4.1.99.22). Catalysed by GTP 3',8-cyclase / cyclic pyranopterin monophosphate synthase: MOCS1 (105005308).
2. (8S)-3',8-Cyclo-7,8-dihydroguanosine 5'-triphosphate => Precursor Z. (8S)-3',8-Cyclo-7,8-dihydroguanosine 5'-triphosphate + H2O <=> Precursor Z + Diphosphate (R11372, EC 4.6.1.17). Catalysed by GTP 3',8-cyclase / cyclic pyranopterin monophosphate synthase: MOCS1.
3. Precursor Z => Molybdopterin. Precursor Z + 2 Thiocarboxy-[sulfur-carrier protein] <=> Molybdopterin + 2 Sulfur-carrier protein (R09395, EC 2.8.1.12). Catalysed by molybdopterin synthase catalytic subunit: MOCS2 (105001057), 105001432.
4. Molybdopterin => Adenylated molybdopterin. ATP + Molybdopterin <=> Diphosphate + Adenylated molybdopterin (R09726, EC 2.7.7.75). Catalysed by gephyrin: GPHN (104993465).
5. Adenylated molybdopterin => Molybdoenzyme molybdenum cofactor. Adenylated molybdopterin + Molybdate <=> Molybdoenzyme molybdenum cofactor + AMP + H2O (R09735, EC 2.10.1.1). Catalysed by gephyrin: GPHN.

[Lipoic acid biosynthesis, animals and bacteria, octanoyl-ACP => dihydrolipoyl-H => dihydrolipoyl-E2 (module M00883, complete in this genome)]
1. Octanoyl-[acp] => [Glycine cleavage system H]-N6-octanoyl-L-lysine. Octanoyl-[acp] + Glycine cleavage system H <=> [Glycine cleavage system H]-N6-octanoyl-L-lysine + Acyl-carrier protein (R12428, EC 2.3.1.181). Catalysed by lipoyl(octanoyl) transferase 2: LIPT2 (104995120).
2. [Glycine cleavage system H]-N6-octanoyl-L-lysine => Dihydrolipoylprotein. [Glycine cleavage system H]-N6-octanoyl-L-lysine + [Fe-S] cluster scaffold protein carrying a [4Fe-4S]2+ cluster + 2 S-Adenosyl-L-methionine + 2 Reduced [2Fe-2S] ferredoxin + 8 H+ <=> Dihydrolipoylprotein + [Fe-S] cluster scaffold protein + 2 Hydrogen sulfide + 4 Fe2+ + 2 L-Methionine + 2 5'-Deoxyadenosine + 2 Oxidized [2Fe-2S] ferredoxin (R12424, EC 2.8.1.8). Catalysed by lipoyl synthase: LIAS (104984002).
3. Dihydrolipoylprotein => Enzyme N6-(dihydrolipoyl)lysine. Dihydrolipoylprotein + Lipoyl-carrier protein E2 <=> Glycine cleavage system H + Enzyme N6-(dihydrolipoyl)lysine (R12432, EC 2.3.1.204). Catalysed by lipoyltransferase 1: LIPT1 (104980830).

[Glutathione biosynthesis, glutamate => glutathione (module M00118, complete in this genome)]
1. L-Glutamate => gamma-L-Glutamyl-L-cysteine. ATP + L-Glutamate + L-Cysteine <=> ADP + Orthophosphate + gamma-L-Glutamyl-L-cysteine (R00894, EC 6.3.2.2). Catalysed by glutamate---cysteine ligase catalytic subunit: GCLC (104994875); glutamate---cysteine ligase regulatory subunit: GCLM (105003345).
2. gamma-L-Glutamyl-L-cysteine => Glutathione. ATP + gamma-L-Glutamyl-L-cysteine + Glycine <=> ADP + Orthophosphate + Glutathione (R00497, EC 6.3.2.3). Catalysed by glutathione synthase: GSS (104999337).

[De novo pyrimidine biosynthesis, glutamine (+ PRPP) => UMP (module M00051, partly present)]
1. L-Glutamine => Carbamoyl phosphate. 2 ATP + L-Glutamine + HCO3- + H2O <=> 2 ADP + Orthophosphate + L-Glutamate + Carbamoyl phosphate (R00575, EC 6.3.5.5). Catalysed by carbamoyl-phosphate synthase / aspartate carbamoyltransferase / dihydroorotase: CAD (104989128).
2. Carbamoyl phosphate => N-Carbamoyl-L-aspartate. Carbamoyl phosphate + L-Aspartate <=> Orthophosphate + N-Carbamoyl-L-aspartate (R01397, EC 2.1.3.2). Catalysed by carbamoyl-phosphate synthase / aspartate carbamoyltransferase / dihydroorotase: CAD.
3. N-Carbamoyl-L-aspartate => (S)-Dihydroorotate. (S)-Dihydroorotate + H2O <=> N-Carbamoyl-L-aspartate (R01993, EC 3.5.2.3). Catalysed by carbamoyl-phosphate synthase / aspartate carbamoyltransferase / dihydroorotase: CAD.
4. (S)-Dihydroorotate => Orotate. (S)-Dihydroorotate + Quinone <=> Orotate + Hydroquinone (R01868, EC 1.3.5.2). Catalysed by dihydroorotate dehydrogenase: DHODH (104996640).
5. Orotate + 5-Phospho-alpha-D-ribose 1-diphosphate => Orotidine 5'-phosphate. Orotidine 5'-phosphate + Diphosphate <=> Orotate + 5-Phospho-alpha-D-ribose 1-diphosphate (R01870, EC 2.4.2.10). Catalysed by uridine monophosphate synthetase: UMPS (104984521).
6. Orotidine 5'-phosphate => UMP. Orotidine 5'-phosphate <=> UMP + CO2 (R00965, EC 4.1.1.23). Catalysed by uridine monophosphate synthetase: UMPS.

[Heme biosynthesis, bacteria, glutamyl-tRNA => coproporphyrin III => heme (module M00926, partly present)]
1. L-Glutamyl-tRNA(Glu) => (S)-4-Amino-5-oxopentanoate. Reaction R04109. No gene is listed for this step.
2. (S)-4-Amino-5-oxopentanoate => 5-Aminolevulinate. Reaction R02272. No gene is listed for this step.
3. 5-Aminolevulinate => Porphobilinogen. Reaction R00036 (ALAD), as in step 2 of module M00868.
4. Porphobilinogen => Hydroxymethylbilane. Reaction R00084 (HMBS), as in step 3 of module M00868.
5. Hydroxymethylbilane => Uroporphyrinogen III. Reaction R03165 (UROS), as in step 4 of module M00868.
6. Uroporphyrinogen III => Coproporphyrinogen III. Reaction R03197 (UROD), as in step 5 of module M00868.
7. Coproporphyrinogen III => Coproporphyrin III. Coproporphyrinogen III + 3 Oxygen <=> Coproporphyrin III + 3 Hydrogen peroxide (R04178, EC 1.3.3.15). Catalysed by protoporphyrinogen/coproporphyrinogen III oxidase: PPOX.
8. Coproporphyrin III => Fe-coproporphyrin III. Fe-coproporphyrin III + 2 H+ <=> Coproporphyrin III + Fe2+ (R11329, EC 4.99.1.9). Catalysed by protoporphyrin/coproporphyrin ferrochelatase: FECH.
9. Fe-coproporphyrin III => Heme. Reaction R11522. No gene is listed for this step.

[NAD biosynthesis, aspartate => quinolinate => NAD (module M00115, partly present)]
1. L-Aspartate => Iminoaspartate. L-Aspartate + NAD+ <=> Iminoaspartate + NADH + H+ (R07410, EC 1.4.1.21). Catalysed by aspartate dehydrogenase: ASPDH (104995688). Alternatively: L-Aspartate + NADP+ <=> Iminoaspartate + NADPH + H+ (R07407, EC 1.4.1.21). Catalysed by aspartate dehydrogenase: ASPDH.
2. Iminoaspartate => Quinolinate. Reaction R04292. No gene is listed for this step.
3. Quinolinate => Nicotinate D-ribonucleotide. Reaction R03348 (QPRT), as in step 7 of module M00912.
4. Nicotinate D-ribonucleotide => Deamino-NAD+. Reaction R03005 (NMNAT1, NMNAT2, NMNAT3), as in step 8 of module M00912.
5. Deamino-NAD+ => NAD+. Reaction R00257 (NADSYN1), as in step 9 of module M00912.

[Lipoic acid biosynthesis, plants and bacteria, octanoyl-ACP => dihydrolipoyl-E2/H (module M00881, partly present)]
1. Octanoyl-[acp] => [Lipoyl-carrier protein E2]-N6-octanoyl-L-lysine. Octanoyl-[acp] + Lipoyl-carrier protein E2 <=> [Lipoyl-carrier protein E2]-N6-octanoyl-L-lysine + Acyl-carrier protein (R12427, EC 2.3.1.181). Catalysed by lipoyltransferase 1: LIPT1.
2. [Lipoyl-carrier protein E2]-N6-octanoyl-L-lysine => Enzyme N6-(dihydrolipoyl)lysine. [Lipoyl-carrier protein E2]-N6-octanoyl-L-lysine + [Fe-S] cluster scaffold protein carrying a [4Fe-4S]2+ cluster + 2 S-Adenosyl-L-methionine + 2 Reduced [2Fe-2S] ferredoxin + 8 H+ <=> Enzyme N6-(dihydrolipoyl)lysine + [Fe-S] cluster scaffold protein + 2 Hydrogen sulfide + 4 Fe2+ + 2 L-Methionine + 2 5'-Deoxyadenosine + 2 Oxidized [2Fe-2S] ferredoxin (R12423, EC 2.8.1.8). Catalysed by lipoyl synthase: LIAS.
3. From the substrate of step 1: Octanoyl-[acp] => [Glycine cleavage system H]-N6-octanoyl-L-lysine. Reaction R12428 (LIPT2), as in step 1 of module M00883.
4. [Glycine cleavage system H]-N6-octanoyl-L-lysine => Dihydrolipoylprotein. Reaction R12424 (LIAS), as in step 2 of module M00883.

[Further reactions]
  L-Glutamate => L-Glutamyl-tRNA(Glu). tRNA(Glu) + L-Glutamate + ATP <=> L-Glutamyl-tRNA(Glu) + Diphosphate + AMP (R05578, EC 6.1.1.17). Catalysed by glutamyl-tRNA synthetase: EARS2 (104986579); bifunctional glutamyl/prolyl-tRNA synthetase: EPRS1 (104998199).
  Malonyl-[acp] methyl ester => 3-Ketoglutaryl-[acp] methyl ester. Malonyl-[acp] methyl ester + Malonyl-[acyl-carrier protein] <=> 3-Ketoglutaryl-[acp] methyl ester + CO2 + Acyl-carrier protein (R10115, EC 2.3.1.179). Catalysed by 3-oxoacyl-[acyl-carrier-protein] synthase II: OXSM (104993242).
  Glutaryl-[acp] methyl ester => 3-Ketopimeloyl-[acp] methyl ester. Glutaryl-[acp] methyl ester + Malonyl-[acyl-carrier protein] <=> 3-Ketopimeloyl-[acp] methyl ester + CO2 + Acyl-carrier protein (R10119, EC 2.3.1.179). Catalysed by 3-oxoacyl-[acyl-carrier-protein] synthase II: OXSM.
  Riboflavin => FMN. ATP + Riboflavin <=> ADP + FMN (R00549, EC 2.7.1.26). Catalysed by riboflavin kinase: RFK (104992158).
  FMN => FAD. ATP + FMN <=> Diphosphate + FAD (R00161, EC 2.7.7.2). Catalysed by FAD synthetase: FLAD1 (104987420).
  5-Methoxy-2-methyl-3-(all-trans-polyprenyl)benzene-1,4-diol => 3-Demethylubiquinol. 5-Methoxy-2-methyl-3-(all-trans-polyprenyl)benzene-1,4-diol + Reduced acceptor + Oxygen <=> 3-Demethylubiquinol + Acceptor + H2O (R12067, EC 1.14.99.60). Catalysed by 3-demethoxyubiquinol 3-hydroxylase: COQ7.
  Cob(II)yrinate a,c diamide => Adenosyl cobyrinate a,c diamide. 2 ATP + 2 Cob(II)yrinate a,c diamide + [Reduced NADPH---hemoprotein reductase] <=> 2 Triphosphate + 2 Adenosyl cobyrinate a,c diamide + [Oxidized NADPH---hemoprotein reductase] (R12184, EC 2.5.1.17). Catalysed by cob(I)alamin adenosyltransferase: MMAB (104980076).
  D-Fructose 6-phosphate => D-Mannose 6-phosphate. D-Mannose 6-phosphate <=> D-Fructose 6-phosphate (R00772, EC 5.3.1.8). Catalysed by mannose-6-phosphate isomerase: MPI (104990983).
  D-Mannose 6-phosphate <=> D-Mannose 1-phosphate (R01818, EC 5.4.2.8). Catalysed by phosphomannomutase: PMM1 (104981076), PMM2 (104988949), 104998161.
  D-Mannose 1-phosphate => GDP-mannose. GTP + D-Mannose 1-phosphate <=> Diphosphate + GDP-mannose (R00885, EC 2.7.7.13). Catalysed by mannose-1-phosphate guanylyltransferase: GMPPB (104997201), GMPPA (105003800).
  Dihydropteroate => Dihydrofolate. ATP + Dihydropteroate + L-Glutamate <=> ADP + Orthophosphate + Dihydrofolate (R02237, EC 6.3.2.17). Catalysed by folylpolyglutamate synthase: FPGS (105000843).
  Dihydrofolate <=> Tetrahydrofolate. Tetrahydrofolate + NAD+ <=> Dihydrofolate + NADH + H+ (R00936, EC 1.5.1.3). Catalysed by dihydrofolate reductase: DHFR (105005389).
  Dihydrofolate <=> Tetrahydrofolate. Tetrahydrofolate + NADP+ <=> Dihydrofolate + NADPH + H+ (R00939, EC 1.5.1.3). Catalysed by dihydrofolate reductase: DHFR.
  2-Oxo-3-hydroxy-4-phosphobutanoate <=> O-Phospho-4-hydroxy-L-threonine. O-Phospho-4-hydroxy-L-threonine + 2-Oxoglutarate <=> 2-Oxo-3-hydroxy-4-phosphobutanoate + L-Glutamate (R05085, EC 2.6.1.52). Catalysed by phosphoserine aminotransferase: 104996776.
  Pyridoxine phosphate => Pyridoxal phosphate. Pyridoxine phosphate + Oxygen <=> Hydrogen peroxide + Pyridoxal phosphate (R00278, EC 1.4.3.5). Catalysed by pyridoxamine 5'-phosphate oxidase: PNPO (104990572).
  Thiamin monophosphate => Thiamine. Thiamin monophosphate + H2O <=> Thiamine + Orthophosphate (R02135, EC 3.1.3.1). Catalysed by alkaline phosphatase: ALPL (104981081), 104986407, 104986493, 104986494, 104986497.
  Thiamine => Thiamin diphosphate. ATP + Thiamine <=> AMP + Thiamin diphosphate (R00619, EC 2.7.6.2). Catalysed by thiamine pyrophosphokinase: TPK1 (104992117).
  L-Valine <=> 3-Methyl-2-oxobutanoic acid. L-Valine + 2-Oxoglutarate <=> 3-Methyl-2-oxobutanoic acid + L-Glutamate (R01214, EC 2.6.1.42). Catalysed by branched-chain amino acid aminotransferase: BCAT2 (104995625), 104997624, BCAT1 (105000221).
  3-Aminopropanal => beta-Alanine. 3-Aminopropanal + NAD+ + H2O <=> beta-Alanine + NADH + H+ (R00904, EC 1.2.1.3). Catalysed by aldehyde dehydrogenase (NAD+): ALDH2 (104980043), ALDH3A2 (104990677), ALDH1B1 (104993705).
  7,8-Dihydroneopterin 3'-triphosphate => 7,8-Dihydroneopterin. 7,8-Dihydroneopterin 3'-triphosphate + 3 H2O <=> 7,8-Dihydroneopterin + 3 Orthophosphate (R04620, EC 3.1.3.1). Catalysed by alkaline phosphatase: ALPL, 104986407, 104986493, 104986494, 104986497.
  Phylloquinol => Vitamin K1 epoxide. Gla protein + Vitamin K1 epoxide + H2O <=> Gla protein precursor + Phylloquinol + CO2 + Oxygen (R05144, EC 4.1.1.90). Catalysed by vitamin K-dependent gamma-carboxylase: GGCX (105004558).
  Vitamin K1 epoxide => Phylloquinone. Phylloquinone + Oxidized dithiothreitol + H2O <=> Vitamin K1 epoxide + Dithiothreitol (R03511, EC 1.17.4.4). Catalysed by vitamin-K-epoxide reductase (warfarin-sensitive): VKORC1 (104986679), VKORC1L1 (104986777).
  Phylloquinone => Phylloquinol. Phylloquinone + NADH + H+ <=> Phylloquinol + NAD+ (R03816, EC 1.6.5.2). Catalysed by NAD(P)H dehydrogenase (quinone): NQO1 (104996648).
  Heme => Heme O. Heme + H2O + trans,trans-Farnesyl diphosphate <=> Heme O + Diphosphate (R07411, EC 2.5.1.141). Catalysed by heme o synthase: 104990706.
  Heme O => Heme A. Heme O + H2O + 2 Acceptor <=> Heme A + 2 Reduced acceptor (R07412, EC 1.17.99.9). Catalysed by heme a synthase: COX15 (105002727).
  GTP => 7,8-Dihydroneopterin 3'-triphosphate. GTP + H2O <=> 7,8-Dihydroneopterin 3'-triphosphate + Formate (R00424, EC 3.5.4.16). Catalysed by GTP cyclohydrolase IA: GCH1 (104994216).
  7,8-Dihydroneopterin 3'-triphosphate => 6-Pyruvoyltetrahydropterin. 7,8-Dihydroneopterin 3'-triphosphate <=> 6-Pyruvoyltetrahydropterin + Triphosphate (R04286, EC 4.2.3.12). Catalysed by 6-pyruvoyltetrahydropterin/6-carboxytetrahydropterin synthase: PTS (104981484), 104992004.
  6-Pyruvoyltetrahydropterin => Tetrahydrobiopterin. Tetrahydrobiopterin + 2 NADP+ <=> 6-Pyruvoyltetrahydropterin + 2 NADPH + 2 H+ (R08208, EC 1.1.1.153). Catalysed by sepiapterin reductase: SPR (104980916).
  Menaquinol => 2,3-Epoxymenaquinone. 2,3-Epoxymenaquinone + Gla protein + H2O <=> Menaquinol + Gla protein precursor + CO2 + Oxygen (R09991, EC 4.1.1.90). Catalysed by vitamin K-dependent gamma-carboxylase: GGCX.
  2,3-Epoxymenaquinone => Menaquinone. 2,3-Epoxymenaquinone + Dithiothreitol <=> Menaquinone + Oxidized dithiothreitol + H2O (R09992, EC 1.17.4.4). Catalysed by vitamin-K-epoxide reductase (warfarin-sensitive): VKORC1, VKORC1L1.
  Menaquinone => Menaquinol. Menaquinone + H+ + NADH <=> Menaquinol + NAD+ (R02964, EC 1.6.5.2). Catalysed by NAD(P)H dehydrogenase (quinone): NQO1.
  NAD+ => NADP+. ATP + NAD+ <=> ADP + NADP+ (R00104, EC 2.7.1.23). Catalysed by NAD+ kinase: NADK (104995930), NADK2 (104998553).
  Dihydrofolate <=> Folate. Dihydrofolate + NAD+ <=> Folate + NADH + H+ (R02235, EC 1.5.1.3). Catalysed by dihydrofolate reductase: DHFR.
  Folate => Tetrahydrofolate. Tetrahydrofolate + 2 NAD+ <=> Folate + 2 NADH + 2 H+ (R00937, EC 1.5.1.3). Catalysed by dihydrofolate reductase: DHFR.
  Tetrahydrofolate <=> THF-L-glutamate. ATP + Tetrahydrofolate + L-Glutamate <=> ADP + Orthophosphate + THF-L-glutamate (R00942, EC 6.3.2.17). Catalysed by folylpolyglutamate synthase: FPGS.
  Folate => Tetrahydrofolate. Tetrahydrofolate + 2 NADP+ <=> Folate + 2 NADPH + 2 H+ (R00940, EC 1.5.1.3). Catalysed by dihydrofolate reductase: DHFR.
  Dihydrofolate <=> Folate. Dihydrofolate + NADP+ <=> Folate + NADPH + H+ (R02236, EC 1.5.1.3). Catalysed by dihydrofolate reductase: DHFR.
  Enzyme N6-(dihydrolipoyl)lysine <=> Enzyme N6-(lipoyl)lysine. Enzyme N6-(dihydrolipoyl)lysine + NAD+ <=> Enzyme N6-(lipoyl)lysine + NADH + H+ (R07618, EC 1.8.1.4). Catalysed by dihydrolipoyl dehydrogenase: DLD (104989711).
  beta-Carotene => Retinal. beta-Carotene + Oxygen <=> 2 Retinal (R00032, EC 1.13.11.63). Catalysed by beta-carotene 15,15'-dioxygenase: BCO1 (104996513).
  Pyridoxal <=> Pyridoxal phosphate. Pyridoxal phosphate + H2O <=> Pyridoxal + Orthophosphate (R00173, EC 3.1.3.74). Catalysed by pyridoxal phosphate phosphatase PHOSPHO2: PHOSPHO2 (104995516).
  Pyridoxal <=> Pyridoxal phosphate. ATP + Pyridoxal <=> ADP + Pyridoxal phosphate (R00174, EC 2.7.1.35). Catalysed by pyridoxine kinase: PDXK (104984936).
  L-Methionine => S-Adenosyl-L-methionine. Orthophosphate + Diphosphate + S-Adenosyl-L-methionine <=> ATP + L-Methionine + H2O (R00177, EC 2.5.1.6). Catalysed by S-adenosylmethionine synthetase: MAT1A (104984444), MAT2A (105004597), MAT2B (105005373).
  Nicotinate => Nicotinate D-ribonucleotide. Nicotinate D-ribonucleotide + Diphosphate + ADP + Orthophosphate <=> Nicotinate + 5-Phospho-alpha-D-ribose 1-diphosphate + ATP + H2O + H+ (R01724, EC 6.3.4.21). Catalysed by nicotinate phosphoribosyltransferase: NAPRT (104984107).
  Cob(I)alamin => Cobamide coenzyme. ATP + Cob(I)alamin <=> Triphosphate + Cobamide coenzyme (R01492, EC 2.5.1.17). Catalysed by cob(I)alamin adenosyltransferase: MMAB.
  Pyridoxine <=> Pyridoxine phosphate. ATP + Pyridoxine <=> ADP + Pyridoxine phosphate (R01909, EC 2.7.1.35). Catalysed by pyridoxine kinase: PDXK.
  Pyridoxine <=> Pyridoxine phosphate. Pyridoxine + Orthophosphate <=> Pyridoxine phosphate + H2O (R01911, EC 3.1.3.74). Catalysed by pyridoxal phosphate phosphatase PHOSPHO2: PHOSPHO2.
  Retinol <=> Retinal. Retinol + NAD+ <=> Retinal + NADH + H+ (R02124, EC 1.1.1.105). Catalysed by 17beta-estradiol 17-dehydrogenase / all-trans-retinol dehydrogenase (NAD+) / 3alpha(17beta)-hydroxysteroid dehydrogenase (NAD+): 104988095; all-trans-retinol dehydrogenase (NAD+): 104987881.
  3-(4-Hydroxyphenyl)pyruvate => Homogentisate. 3-(4-Hydroxyphenyl)pyruvate + Oxygen <=> Homogentisate + CO2 (R02521, EC 1.13.11.27). Catalysed by 4-hydroxyphenylpyruvate dioxygenase: HPD (104989608).
  L-Cysteine => [Enzyme]-S-sulfanylcysteine. [Enzyme]-cysteine + L-Cysteine <=> [Enzyme]-S-sulfanylcysteine + L-Alanine (R07460, EC 2.8.1.7). Catalysed by cysteine desulfurase: NFS1 (104999352).
  Retinol <=> Retinal. Retinol + NADP+ <=> Retinal + NADPH + H+ (R08379, EC 1.1.1.300). Catalysed by short-chain dehydrogenase/reductase 3: DHRS3 (104995824); retinol dehydrogenase 11: RDH11 (104993452); retinol dehydrogenase 12: RDH12 (104993450); retinol dehydrogenase 13: RDH13 (104994397).
  7,8-Dihydrobiopterin => Tetrahydrobiopterin. Tetrahydrobiopterin + NADP+ <=> 7,8-Dihydrobiopterin + NADPH + H+ (R11765, EC 1.5.1.3). Catalysed by dihydrofolate reductase: DHFR.
  THF-polyglutamate <=> THF-polyglutamate. ATP + THF-polyglutamate(n) + L-Glutamate <=> ADP + Orthophosphate + THF-polyglutamate(n+1) (R04241, EC 6.3.2.17). Catalysed by folylpolyglutamate synthase: FPGS.
  THF-polyglutamate => Tetrahydrofolate. THF-polyglutamate + (n-1) H2O <=> Tetrahydrofolate + (n-1) L-Glutamate (R04242, EC 3.4.19.9). Catalysed by gamma-glutamyl hydrolase: GGH (104991813).

[Modules complete in this genome]
  Ubiquinone biosynthesis, eukaryotes, 4-hydroxybenzoate + polyprenyl-PP => ubiquinone (M00128)
  Ascorbate biosynthesis, animals, glucose-1P => ascorbate (M00129)
  Adenine ribonucleotide biosynthesis, IMP => ADP,ATP (M00049)
  Pyrimidine ribonucleotide biosynthesis, UMP => UDP/UTP,CDP/CTP (M00052)
  C1-unit interconversion, eukaryotes (M00141)
  Glutathione biosynthesis, glutamate => glutathione (M00118)
  Coenzyme A biosynthesis, pantothenate => CoA (M00120)
  Heme biosynthesis, animals and fungi, glycine => heme (M00868)
  Tetrahydrobiopterin biosynthesis, GTP => BH4 (M00842)
  Lipoic acid biosynthesis, eukaryotes, octanoyl-ACP => dihydrolipoyl-H (M00882)
  Lipoic acid biosynthesis, animals and bacteria, octanoyl-ACP => dihydrolipoyl-H => dihydrolipoyl-E2 (M00883)
  Molybdenum cofactor biosynthesis, GTP => molybdenum cofactor (M00880)
  NAD biosynthesis, tryptophan => quinolinate => NAD (M00912)
